irreversible_cochliobolus_maize_leaf_community (niazchebuet/mazie_CH): Reactions with no subsystem (part 7 of 174)
Organism: an organism or community that the file does not name
3767 reactions and 3447 genes.

487. (16 0-18 2)-PC to (16 0)-LPC (MR01187[d])
   16:0/18:2-PC + H2O -> C18:2-Ffa + (16:0)-LPC  (d)

488. (16 0)-LPC to (16 0-18 2)-PC (MR01195[d])
   C18:2-Fa_CoA + (16:0)-LPC -> 16:0/18:2-PC + CoA  (d)

489. (16 0-18 2)-PC to (16 0-18 2)-DAG (fwd) (MR01136[d]_FWD)
   16:0/18:2-PC + H2O -> (16:0-18:2)-DAG + Choline Phosphate  (d)

490. (18 3-18 3)-PC to (18 3-18 3)-DAG (rev) (MR01137[d]_REV)
   (18:3-18:3)-DAG + Choline Phosphate -> 18:3/18:3-PC + H2O  (d)

491. (16 0-18 3)-PC to (16 0-18 3)-DAG (rev) (MR01138[d]_REV)
   (16:0-18:3)-DAG + Choline Phosphate -> 16:0/18:3-PC + H2O  (d)

492. (16 0-18 3)-PC to (16 0-18 3)-DAG (fwd) (MR01138[d]_FWD)
   16:0/18:3-PC + H2O -> (16:0-18:3)-DAG + Choline Phosphate  (d)

493. (18 1-18 1)-PC to (18 1-18 1)-DAG (rev) (MR01139[d]_REV)
   (18:1-18:1)-DAG + Choline Phosphate -> 18:1/18:1-PC + H2O  (d)

494. (18 1-18 1)-PC to (18 1-18 2)-PC (MR01152[d])
   18:1/18:1-PC -> 18:1/18:2-PC + 2 H+  (d)

495. (18 1-18 2)-PC to (18 2-18 2)-PC (MR01153[d])
   18:1/18:2-PC -> 18:2/18:2-PC + 2 H+  (d)

496. (18 1-18 1)-PC to (18 1)-LPC (MR01189[d])
   18:1/18:1-PC + H2O -> (18:1)-LPC + (9Z)-Octadecenoic Acid  (d)

497. (18 1)-LPC to (18 1-18 1)-PC (MR01197[d])
   C18:1-Fa_CoA + (18:1)-LPC -> 18:1/18:1-PC + CoA  (d)

498. (18 1-18 1)-PC to (18 1-18 1)-DAG (fwd) (MR01139[d]_FWD)
   18:1/18:1-PC + H2O -> (18:1-18:1)-DAG + Choline Phosphate  (d)

499. (16 0-18 1)-PC to (16 0-18 1)-DAG (rev) (MR01140[d]_REV)
   (16:0-18:1)-DAG + Choline Phosphate -> 16:0/18:1-PC + H2O  (d)

500. (16 0-18 1)-PC to (16 0)-LPC (MR01186[d])
   16:0/18:1-PC + H2O -> (16:0)-LPC + (9Z)-Octadecenoic Acid  (d)

501. (16 0)-LPC to (16 0-18 3)-PC (MR01196[d])
   (9Z,12Z,15Z)-Octadecatrienoyl-CoA + (16:0)-LPC -> 16:0/18:3-PC + CoA  (d)

502. (16 0)-LPC to (16 0-18 0)-PC (MR01200[d])
   C18:0-Fa_CoA + (16:0)-LPC -> 16:0/18:0-PC + CoA  (d)

503. (16 0-18 0)-PC to (16 0)-LPC (MR01192[d])
   16:0/18:0-PC + H2O -> C18:0-Ffa + (16:0)-LPC  (d)

504. (16 0-18 0)-PC to (16 0-18 0)-DAG (fwd) (MR01142[d]_FWD)
   16:0/18:0-PC + H2O -> (16:0-18:0)-DAG + Choline Phosphate  (d)

505. (18 0-18 0)-PC to (18 0-18 0)-DAG (rev) (MR01141[d]_REV)
   (18:0-18:0)-DAG + Choline Phosphate -> 18:0/18:0-PC + H2O  (d)

506. (18 0-18 0)-PC to (18 0)-LPC (MR01193[d])
   18:0/18:0-PC + H2O -> (18:0)-LPC + C18:0-Ffa  (d)

507. (18 0)-LPC to (18 0-18 0)-PC (MR01201[d])
   C18:0-Fa_CoA + (18:0)-LPC -> 18:0/18:0-PC + CoA  (d)

508. (18 0-18 0)-PC to (18 0-18 0)-DAG (fwd) (MR01141[d]_FWD)
   18:0/18:0-PC + H2O -> (18:0-18:0)-DAG + Choline Phosphate  (d)

509. (16 0-18 0)-PC to (16 0-18 0)-DAG (rev) (MR01142[d]_REV)
   (16:0-18:0)-DAG + Choline Phosphate -> 16:0/18:0-PC + H2O  (d)

510. (18 0-18 0)-DAG to (18 0-18 0)-PC (MR01116[d])
   (18:0-18:0)-DAG + CDP-Choline -> 18:0/18:0-PC + CMP  (d)

511. (18 0-18 0)-DAG to (18 0)-2AG and Stearic Acid (MR01252[d])
   H2O + (18:0-18:0)-DAG -> (18:0)-2AG + C18:0-Ffa  (d)

512. (18 0)-2AG to (18 0)-1AG (MR01264[d])
   (18:0)-2AG -> (18:0)-1AG  (d)

513. (18 0)-1AG to Stearic Acid (MR01270[d])
   H2O + (18:0)-1AG -> Glycerol + C18:0-Ffa  (d)

514. 2-acylglycerol acylhydrolase (rev) (R01352[d]_REV)
   Glycerol + Fatty Acid -> H2O + 2-Acylglycerol  (d)
   Genes: GRMZM2G041249

515. 2-acylglycerol acylhydrolase (fwd) (R01352[d]_FWD)
   H2O + 2-Acylglycerol -> Glycerol + Fatty Acid  (d)
   Genes: GRMZM2G041249

516. (rev) (MR00427[d]_REV)
   H+ + NADH + Fatty Acid -> Fatty-Aldehydes + H2O + NAD  (d)

517. (fwd) (MR00427[d]_FWD)
   Fatty-Aldehydes + H2O + NAD -> H+ + NADH + Fatty Acid  (d)

518. (18 0-18 0)-DAG to (18 0-18 0)-PE (fwd) (MR01169[d]_FWD)
   CDP-Ethanolamine + (18:0-18:0)-DAG -> 18:0/18:0-PE + CMP  (d)

519. (18 0-18 0)-PE to (18 0-18 0)-PS (MR01177[d])
   18:0/18:0-PE + L-Serine -> 18:0/18:0-PS + Ethanol-Amine  (d)

520. (18 0-18 0)-PS to (18 0-18 0)-PE (MR01185[d])
   18:0/18:0-PS -> 18:0/18:0-PE + CO2  (d)

521. (18 0-18 0)-PE to (18 0-18 0)-PC (MR01283[d])
   18:0/18:0-PE + 3 S-Adenosyl-L-Methionine -> 18:0/18:0-PC + 3 Adenosyl-Homo-Cys  (d)

522. (18 0-18 0)-DAG to (18 0-18 0)-PE (rev) (MR01169[d]_REV)
   18:0/18:0-PE + CMP -> CDP-Ethanolamine + (18:0-18:0)-DAG  (d)

523. MR00147[d]
   CDP-Ethanolamine + Diacylglycerol -> CMP + L-1-Phosphatidyl-Ethanolamine  (d)
   Genes: GRMZM2G701058 or GRMZM2G466281

524. (16 0-18 1)-DAG to (16 0-18 1)-PE (fwd) (MR01162[d]_FWD)
   CDP-Ethanolamine + (16:0-18:1)-DAG -> 16:0/18:1-PE + CMP  (d)

525. (16 0-18 1)-PE to (16 0-18 1)-PS (MR01170[d])
   16:0/18:1-PE + L-Serine -> 16:0/18:1-PS + Ethanol-Amine  (d)

526. (16 0-18 1)-PS to (16 0-18 1)-PE (MR01178[d])
   16:0/18:1-PS -> 16:0/18:1-PE + CO2  (d)

527. (16 0-18 1)-DAG to (16 0-18 1)-PE (rev) (MR01162[d]_REV)
   16:0/18:1-PE + CMP -> CDP-Ethanolamine + (16:0-18:1)-DAG  (d)

528. (16 0-18 2)-DAG to (16 0-18 2)-PE (fwd) (MR01163[d]_FWD)
   CDP-Ethanolamine + (16:0-18:2)-DAG -> 16:0/18:2-PE + CMP  (d)

529. (16 0-18 2)-PE to (16 0-18 2)-PS (MR01171[d])
   16:0/18:2-PE + L-Serine -> 16:0/18:2-PS + Ethanol-Amine  (d)

530. (16 0-18 2)-PS to (16 0-18 2)-PE (MR01179[d])
   16:0/18:2-PS -> 16:0/18:2-PE + CO2  (d)

531. (16 0-18 2)-DAG to (16 0-18 2)-PE (rev) (MR01163[d]_REV)
   16:0/18:2-PE + CMP -> CDP-Ethanolamine + (16:0-18:2)-DAG  (d)

532. (16 0-18 3)-DAG to (16 0-18 3)-PE (fwd) (MR01164[d]_FWD)
   CDP-Ethanolamine + (16:0-18:3)-DAG -> 16:0/18:3-PE + CMP  (d)

533. (16 0-18 3)-PE to (16 0-18 3)-PS (MR01172[d])
   16:0/18:3-PE + L-Serine -> 16:0/18:3-PS + Ethanol-Amine  (d)

534. (16 0-18 3)-PS to (16 0-18 3)-PE (MR01180[d])
   16:0/18:3-PS -> 16:0/18:3-PE + CO2  (d)

535. (16 0-18 3)-DAG to (16 0-18 3)-PE (rev) (MR01164[d]_REV)
   16:0/18:3-PE + CMP -> CDP-Ethanolamine + (16:0-18:3)-DAG  (d)

536. (18 1-18 1)-DAG to (18 1-18 1)-PE (fwd) (MR01165[d]_FWD)
   CDP-Ethanolamine + (18:1-18:1)-DAG -> 18:1/18:1-PE + CMP  (d)

537. (18 1-18 1)-PE to (18 1-18 1)-PS (MR01173[d])
   18:1/18:1-PE + L-Serine -> 18:1/18:1-PS + Ethanol-Amine  (d)

538. (18 1-18 1)-PS to (18 1-18 1)-PE (MR01181[d])
   18:1/18:1-PS -> 18:1/18:1-PE + CO2  (d)

539. (18 1-18 1)-DAG to (18 1-18 1)-PE (rev) (MR01165[d]_REV)
   18:1/18:1-PE + CMP -> CDP-Ethanolamine + (18:1-18:1)-DAG  (d)

540. (18 2-18 2)-DAG to (18 2-18 2)-PE (fwd) (MR01166[d]_FWD)
   CDP-Ethanolamine + (18:2-18:2)-DAG -> 18:2/18:2-PE + CMP  (d)

541. (18 2-18 2)-PE to (18 2-18 2)-PS (MR01174[d])
   18:2/18:2-PE + L-Serine -> 18:2/18:2-PS + Ethanol-Amine  (d)

542. (18 2-18 2)-PS to (18 2-18 2)-PE (MR01182[d])
   18:2/18:2-PS -> 18:2/18:2-PE + CO2  (d)

543. (18 2-18 2)-DAG to (18 2-18 2)-PE (rev) (MR01166[d]_REV)
   18:2/18:2-PE + CMP -> CDP-Ethanolamine + (18:2-18:2)-DAG  (d)

544. (18 3-18 3)-DAG to (18 3-18 3)-PE (fwd) (MR01167[d]_FWD)
   CDP-Ethanolamine + (18:3-18:3)-DAG -> 18:3/18:3-PE + CMP  (d)

545. (18 3-18 3)-PE to (18 3-18 3)-PS (MR01175[d])
   18:3/18:3-PE + L-Serine -> 18:3/18:3-PS + Ethanol-Amine  (d)

546. (18 3-18 3)-PS to (18 3-18 3)-PE (MR01183[d])
   18:3/18:3-PS -> 18:3/18:3-PE + CO2  (d)

547. (18 3-18 3)-DAG to (18 3-18 3)-PE (rev) (MR01167[d]_REV)
   18:3/18:3-PE + CMP -> CDP-Ethanolamine + (18:3-18:3)-DAG  (d)

548. (16 0-18 0)-DAG to (16 0-18 0)-PE (fwd) (MR01168[d]_FWD)
   CDP-Ethanolamine + (16:0-18:0)-DAG -> 16:0/18:0-PE + CMP  (d)

549. (16 0-18 0)-PE to (16 0-18 0)-PS (MR01176[d])
   16:0/18:0-PE + L-Serine -> 16:0/18:0-PS + Ethanol-Amine  (d)

550. (16 0-18 0)-PS to (16 0-18 0)-PE (MR01184[d])
   16:0/18:0-PS -> 16:0/18:0-PE + CO2  (d)

551. (16 0-18 0)-DAG to (16 0-18 0)-PE (rev) (MR01168[d]_REV)
   16:0/18:0-PE + CMP -> CDP-Ethanolamine + (16:0-18:0)-DAG  (d)

552. (fwd) (MR01284[d]_FWD)
   CDP-Ethanolamine + (16:0-16:0)-DAG -> 16:0/16:0-PE + CMP  (d)

553. (rev) (MR01284[d]_REV)
   16:0/16:0-PE + CMP -> CDP-Ethanolamine + (16:0-16:0)-DAG  (d)

554. (16 0-16 0)-DAG to (16 0)-2AG and Palmitic Acid (MR01258[d])
   H2O + (16:0-16:0)-DAG -> (16:0)-2AG + C16:0-Ffa  (d)

555. (rev) (MR00072[d]_REV)
   C16:0-Ffa + General-Protein-Substrates -> Palmitoyl-Proteins + H2O  (d)
   Genes: GRMZM2G080521 or GRMZM5G830695 or GRMZM2G080521 or GRMZM2G093880 or GRMZM2G080521 or GRMZM2G374779 or GRMZM5G830695 or GRMZM2G093880 or GRMZM5G830695 or GRMZM2G374779 or GRMZM2G093880 or GRMZM2G374779

556. (fwd) (MR00072[d]_FWD)
   Palmitoyl-Proteins + H2O -> C16:0-Ffa + General-Protein-Substrates  (d)
   Genes: GRMZM2G080521 or GRMZM5G830695 or GRMZM2G080521 or GRMZM2G093880 or GRMZM2G080521 or GRMZM2G374779 or GRMZM5G830695 or GRMZM2G093880 or GRMZM5G830695 or GRMZM2G374779 or GRMZM2G093880 or GRMZM2G374779

557. (fwd) (MR00047[d]_FWD)
   General-Protein-Substrates + ATP -> General-Phos-Protein-Substrates + ADP  (d)
   Genes: (cka1 and cka2) or pk3 or cdpk1 or cdpk1

558. (rev) (MR00047[d]_REV)
   General-Phos-Protein-Substrates + ADP -> General-Protein-Substrates + ATP  (d)
   Genes: (cka1 and cka2) or pk3 or cdpk1 or cdpk1

559. (rev) (MR00076[d]_REV)
   Orthophosphate + General-Protein-Substrates -> H2O + General-Phos-Protein-Substrates  (d)
   Genes: (GRMZM2G146948 and GRMZM2G085573 and GRMZM2G125838) or GRMZM2G082487 or GRMZM2G003096 or GRMZM2G173734 or GRMZM2G059453 or GRMZM2G134628 or GRMZM2G372297 or GRMZM2G300125 or GRMZM2G044382 or GRMZM2G016930 or GRMZM2G119546 or GRMZM2G150213 or AC217887.3_FGP001 or GRMZM2G006429 or GRMZM2G053199 or GRMZM2G004377 or GRMZM2G420926 or GRMZM2G120202 or GRMZM2G170798 or GRMZM2G114172 or GRMZM2G041822 or GRMZM2G383234 or GRMZM5G899390 or GRMZM2G126435 or GRMZM2G090262 or AC210013.4_FGP011 or GRMZM2G108355 or GRMZM2G120410 or GRMZM2G148539 or gpm564 or GRMZM2G133464 or GRMZM2G052699 or GRMZM2G159904 or GRMZM2G031257 or GRMZM2G390076 or GRMZM2G406712 or GRMZM2G081359 or GRMZM2G412156 or GRMZM2G032140 or GRMZM2G473536 or prh1 or AC186287.7_FGP005 or GRMZM2G038195 or GRMZM2G165788 or GRMZM2G009593 or GRMZM2G006806 or GRMZM2G055905 or GRMZM2G015610 or GRMZM2G180691 or GRMZM2G160237 or GRMZM2G077960 or GRMZM2G028700 or GRMZM2G004582 or GRMZM2G470452 or GRMZM2G382077 or GRMZM2G070323 or GRMZM2G062394 or GRMZM2G134227

560. (fwd) (MR00076[d]_FWD)
   H2O + General-Phos-Protein-Substrates -> Orthophosphate + General-Protein-Substrates  (d)
   Genes: (GRMZM2G146948 and GRMZM2G085573 and GRMZM2G125838) or GRMZM2G082487 or GRMZM2G003096 or GRMZM2G173734 or GRMZM2G059453 or GRMZM2G134628 or GRMZM2G372297 or GRMZM2G300125 or GRMZM2G044382 or GRMZM2G016930 or GRMZM2G119546 or GRMZM2G150213 or AC217887.3_FGP001 or GRMZM2G006429 or GRMZM2G053199 or GRMZM2G004377 or GRMZM2G420926 or GRMZM2G120202 or GRMZM2G170798 or GRMZM2G114172 or GRMZM2G041822 or GRMZM2G383234 or GRMZM5G899390 or GRMZM2G126435 or GRMZM2G090262 or AC210013.4_FGP011 or GRMZM2G108355 or GRMZM2G120410 or GRMZM2G148539 or gpm564 or GRMZM2G133464 or GRMZM2G052699 or GRMZM2G159904 or GRMZM2G031257 or GRMZM2G390076 or GRMZM2G406712 or GRMZM2G081359 or GRMZM2G412156 or GRMZM2G032140 or GRMZM2G473536 or prh1 or AC186287.7_FGP005 or GRMZM2G038195 or GRMZM2G165788 or GRMZM2G009593 or GRMZM2G006806 or GRMZM2G055905 or GRMZM2G015610 or GRMZM2G180691 or GRMZM2G160237 or GRMZM2G077960 or GRMZM2G028700 or GRMZM2G004582 or GRMZM2G470452 or GRMZM2G382077 or GRMZM2G070323 or GRMZM2G062394 or GRMZM2G134227

561. (fwd) (MR00117[d]_FWD)
   Charged-Arg-tRNAs + General-Protein-Substrates -> Arg-tRNAs + Protein-L-Arginine  (d)
   Genes: GRMZM2G160556

562. (rev) (MR00117[d]_REV)
   Arg-tRNAs + Protein-L-Arginine -> Charged-Arg-tRNAs + General-Protein-Substrates  (d)
   Genes: GRMZM2G160556

563. (16 0)-2AG to (16 0)-1AG (MR01267[d])
   (16:0)-2AG -> (16:0)-1AG  (d)

564. (16 0)-1AG to Palmitic Acid (MR01273[d])
   H2O + (16:0)-1AG -> Glycerol + C16:0-Ffa  (d)

565. (16 0-18 0)-DAG to (16 0-18 0)-PC (MR01115[d])
   (16:0-18:0)-DAG + CDP-Choline -> 16:0/18:0-PC + CMP  (d)

566. (16 0-18 0)-DAG to (18 0)-2AG and Palmitic Acid (MR01253[d])
   H2O + (16:0-18:0)-DAG -> C16:0-Ffa + (18:0)-2AG  (d)

567. (18 3-18 3)-DAG to (18 3)-2AG and (9Z,12Z,15Z)-Octadecatrienoic acid (MR01256[d])
   H2O + (18:3-18:3)-DAG -> (18:3)-2AG + (9Z,12Z,15Z)-Octadecatrienoic Acid  (d)

568. (18 3)-2AG to (18 3)-1AG (MR01266[d])
   (18:3)-2AG -> (18:3)-1AG  (d)

569. (18 3)-1AG to (9Z,12Z,15Z)-Octadecatrienoic acid (MR01272[d])
   H2O + (18:3)-1AG -> Glycerol + (9Z,12Z,15Z)-Octadecatrienoic Acid  (d)

570. (18 2-18 2)-DAG to (18 1-18 2)-PC (MR01118[d])
   (18:2-18:2)-DAG + CDP-Choline -> 18:2/18:2-PC + CMP  (d)

571. (18 2-18 2)-DAG to (18 2)-2AG and Linoleate (MR01254[d])
   H2O + (18:2-18:2)-DAG -> (18:2)-2AG + C18:2-Ffa  (d)

572. (18 2)-2AG to (18 2)-1AG (MR01265[d])
   (18:2)-2AG -> (18:2)-1AG  (d)

573. (18 2)-1AG to Linoleate (MR01271[d])
   H2O + (18:2)-1AG -> Glycerol + C18:2-Ffa  (d)

574. (18 1-18 1)-DAG to (18 1-18 1)-PC (MR01114[d])
   (18:1-18:1)-DAG + CDP-Choline -> 18:1/18:1-PC + CMP  (d)

575. (18 1-18 1)-DAG to (18 1)-2AG and Oleic acid (MR01250[d])
   H2O + (18:1-18:1)-DAG -> (18:1)-2AG + (9Z)-Octadecenoic Acid  (d)

576. (18 1)-2AG to (18 1)-1AG (MR01263[d])
   (18:1)-2AG -> (18:1)-1AG  (d)

577. (18 1)-1AG to Oleic acid (MR01269[d])
   H2O + (18:1)-1AG -> Glycerol + (9Z)-Octadecenoic Acid  (d)

578. (16 0-18 3)-DAG to (16 0-18 3)-PC (MR01119[d])
   (16:0-18:3)-DAG + CDP-Choline -> 16:0/18:3-PC + CMP  (d)

579. (16 0-18 3)-DAG to (18 3)-2AG and Palmitic Acid (MR01257[d])
   H2O + (16:0-18:3)-DAG -> C16:0-Ffa + (18:3)-2AG  (d)

580. (16 0-18 2)-DAG to (16 0-18 2)-PC (MR01117[d])
   (16:0-18:2)-DAG + CDP-Choline -> 16:0/18:2-PC + CMP  (d)

581. (16 0-18 2)-DAG to (18 2)-2AG and Palmitic Acid (MR01255[d])
   H2O + (16:0-18:2)-DAG -> C16:0-Ffa + (18:2)-2AG  (d)

582. (16 0-18 1)-DAG to (16 0-18 1)-PC (MR01113[d])
   CDP-Choline + (16:0-18:1)-DAG -> 16:0/18:1-PC + CMP  (d)

583. (16 0-18 1)-PC to (16 0-18 1)-DAG (fwd) (MR01140[d]_FWD)
   16:0/18:1-PC + H2O -> (16:0-18:1)-DAG + Choline Phosphate  (d)

584. (16 0-18 1)-DAG to (18 1)-2AG and Palmitic Acid (MR01251[d])
   H2O + (16:0-18:1)-DAG -> C16:0-Ffa + (18:1)-2AG  (d)

585. (18 3-18 3)-PA to (18 3-18 3)-CDP-DAG (MR01208[d])
   CTP + 18:3/18:3-PA -> (18:3-18:3)-CDP-DAG + Diphosphate  (d)

586. (18 3-18 3)-CDP-DAG to (18 3-18 3)-PGP (MR01217[d])
   Glycerol-3P + (18:3-18:3)-CDP-DAG -> (18:3-18:3)-PGP + CMP  (d)

587. (18 3-18 3)-PGP to (18 3-18 3)-PG (MR01226[d])
   H2O + (18:3-18:3)-PGP -> (18:3-18:3)-PG + Orthophosphate  (d)

588. (18 3-18 3)-PG to (18 3-18 3)-DAG (MR01243[d])
   (18:3-18:3)-PG + H2O -> Glycerol-3P + (18:3-18:3)-DAG  (d)

589. MR00236[d]
   Glycerol-3P + Acyl-CoA -> Triacylglycerol + CoA  (d)

590. MR00902[d]
   H2O + Triacylglycerol -> Carboxylate + Diacylglycerides  (d)

591. MR00399[d]
   Diacylglycerides + H2O -> Fatty Acid + 2-Acylglycerol  (d)

592. triacylglycerol acylhydrolase (R01369[d])
   H2O + Triacylglycerol -> Diacylglycerol + Carboxylate  (d)

593. (fwd) (MR00021[d]_FWD)
   Phospholipids + Diacylglycerol -> Lysophospholipids + Triacylglycerol  (d)
   Genes: GRMZM2G088291 or GRMZM2G095763 or GRMZM2G088291 or GRMZM2G061885 or GRMZM2G095763 or GRMZM2G061885

594. (rev) (MR00021[d]_REV)
   Lysophospholipids + Triacylglycerol -> Phospholipids + Diacylglycerol  (d)
   Genes: GRMZM2G088291 or GRMZM2G095763 or GRMZM2G088291 or GRMZM2G061885 or GRMZM2G095763 or GRMZM2G061885

595. MR00267[d]
   Acyl-[Acyl-Carrier Protein] + Glycerol-3P -> 1-Acyl-Sn-Glycerol 3-Phosphate + Acp  (d)
   Genes: GRMZM2G075295 or GRMZM2G166176 or GRMZM2G075295 or GRMZM2G177150 or GRMZM2G075295 or GRMZM2G059637 or GRMZM2G075295 or GRMZM2G159890 or GRMZM2G075295 or GRMZM2G020320 or GRMZM2G075295 or umc2266 or GRMZM2G075295 or GRMZM2G065203 or GRMZM2G166176 or GRMZM2G177150 or GRMZM2G166176 or GRMZM2G059637 or GRMZM2G166176 or GRMZM2G159890 or GRMZM2G166176 or GRMZM2G020320 or GRMZM2G166176 or umc2266 or GRMZM2G166176 or GRMZM2G065203 or GRMZM2G177150 or GRMZM2G059637 or GRMZM2G177150 or GRMZM2G159890 or GRMZM2G177150 or GRMZM2G020320 or GRMZM2G177150 or umc2266 or GRMZM2G177150 or GRMZM2G065203 or GRMZM2G059637 or GRMZM2G159890 or GRMZM2G059637 or GRMZM2G020320 or GRMZM2G059637 or umc2266 or GRMZM2G059637 or GRMZM2G065203 or GRMZM2G159890 or GRMZM2G020320 or GRMZM2G159890 or umc2266 or GRMZM2G159890 or GRMZM2G065203 or GRMZM2G020320 or umc2266 or GRMZM2G020320 or GRMZM2G065203 or umc2266 or GRMZM2G065203

596. (rev) (MR00271[d]_REV)
   3-Oxo-Cis-D7-Tetradecenoyl-Acps + Acp + CO2 -> Cis-Delta5-Dodecenoyl-Acps + Malonyl-[Acyl-Carrier Protein]  (d)
   Genes: GRMZM2G003190 or GRMZM2G012863 or GRMZM2G003190 or GRMZM2G168956 or GRMZM2G003190 or fae2 or GRMZM2G003190 or GRMZM2G111677 or GRMZM2G003190 or GRMZM5G854500 or GRMZM2G003190 or GRMZM2G151476 or GRMZM2G003190 or GRMZM2G152105 or GRMZM2G003190 or GRMZM2G104626 or GRMZM2G003190 or AC233893.1_FGP003 or GRMZM2G003190 or GRMZM2G036411 or GRMZM2G003190 or GRMZM2G060481 or GRMZM2G003190 or GRMZM2G393897 or GRMZM2G003190 or GRMZM2G108894 or GRMZM2G003190 or GRMZM2G072205 or GRMZM2G003190 or GRMZM2G135498 or GRMZM2G003190 or GRMZM2G168304 or GRMZM2G003190 or GRMZM2G160417 or GRMZM2G003190 or GRMZM2G156620 or GRMZM2G003190 or GRMZM2G477683 or GRMZM2G003190 or GRMZM2G007757 or GRMZM2G003190 or GRMZM2G569948 or GRMZM2G003190 or GRMZM5G894016 or GRMZM2G003190 or GRMZM2G003501 or GRMZM2G003190 or GRMZM2G062718 or GRMZM2G003190 or GRMZM2G409312 or GRMZM2G003190 or GRMZM2G022563 or GRMZM2G003190 or GRMZM2G124335 or GRMZM2G003190 or GRMZM2G445602 or GRMZM2G003190 or GRMZM2G164974 or GRMZM2G003190 or GRMZM2G149636 or GRMZM2G003190 or GRMZM2G003138 or GRMZM2G003190 or GRMZM2G063024 or GRMZM2G003190 or GRMZM2G380650 or GRMZM2G003190 or GRMZM2G167438 or GRMZM2G012863 or GRMZM2G168956 or GRMZM2G012863 or fae2 or GRMZM2G012863 or GRMZM2G111677 or GRMZM2G012863 or GRMZM5G854500 or GRMZM2G012863 or GRMZM2G151476 or GRMZM2G012863 or GRMZM2G152105 or GRMZM2G012863 or GRMZM2G104626 or GRMZM2G012863 or AC233893.1_FGP003 or GRMZM2G012863 or GRMZM2G036411 or GRMZM2G012863 or GRMZM2G060481 or GRMZM2G012863 or GRMZM2G393897 or GRMZM2G012863 or GRMZM2G108894 or GRMZM2G012863 or GRMZM2G072205 or GRMZM2G012863 or GRMZM2G135498 or GRMZM2G012863 or GRMZM2G168304 or GRMZM2G012863 or GRMZM2G160417 or GRMZM2G012863 or GRMZM2G156620 or GRMZM2G012863 or GRMZM2G477683 or GRMZM2G012863 or GRMZM2G007757 or GRMZM2G012863 or GRMZM2G569948 or GRMZM2G012863 or GRMZM5G894016 or GRMZM2G012863 or GRMZM2G003501 or GRMZM2G012863 or GRMZM2G062718 or GRMZM2G012863 or GRMZM2G409312 or GRMZM2G012863 or GRMZM2G022563 or GRMZM2G012863 or GRMZM2G124335 or GRMZM2G012863 or GRMZM2G445602 or GRMZM2G012863 or GRMZM2G164974 or GRMZM2G012863 or GRMZM2G149636 or GRMZM2G012863 or GRMZM2G003138 or GRMZM2G012863 or GRMZM2G063024 or GRMZM2G012863 or GRMZM2G380650 or GRMZM2G012863 or GRMZM2G167438 or GRMZM2G168956 or fae2 or GRMZM2G168956 or GRMZM2G111677 or GRMZM2G168956 or GRMZM5G854500 or GRMZM2G168956 or GRMZM2G151476 or GRMZM2G168956 or GRMZM2G152105 or GRMZM2G168956 or GRMZM2G104626 or GRMZM2G168956 or AC233893.1_FGP003 or GRMZM2G168956 or GRMZM2G036411 or GRMZM2G168956 or GRMZM2G060481 or GRMZM2G168956 or GRMZM2G393897 or GRMZM2G168956 or GRMZM2G108894 or GRMZM2G168956 or GRMZM2G072205 or GRMZM2G168956 or GRMZM2G135498 or GRMZM2G168956 or GRMZM2G168304 or GRMZM2G168956 or GRMZM2G160417 or GRMZM2G168956 or GRMZM2G156620 or GRMZM2G168956 or GRMZM2G477683 or GRMZM2G168956 or GRMZM2G007757 or GRMZM2G168956 or GRMZM2G569948 or GRMZM2G168956 or GRMZM5G894016 or GRMZM2G168956 or GRMZM2G003501 or GRMZM2G168956 or GRMZM2G062718 or GRMZM2G168956 or GRMZM2G409312 or GRMZM2G168956 or GRMZM2G022563 or GRMZM2G168956 or GRMZM2G124335 or GRMZM2G168956 or GRMZM2G445602 or GRMZM2G168956 or GRMZM2G164974 or GRMZM2G168956 or GRMZM2G149636 or GRMZM2G168956 or GRMZM2G003138 or GRMZM2G168956 or GRMZM2G063024 or GRMZM2G168956 or GRMZM2G380650 or GRMZM2G168956 or GRMZM2G167438 or fae2 or GRMZM2G111677 or fae2 or GRMZM5G854500 or fae2 or GRMZM2G151476 or fae2 or GRMZM2G152105 or fae2 or GRMZM2G104626 or fae2 or AC233893.1_FGP003 or fae2 or GRMZM2G036411 or fae2 or GRMZM2G060481 or fae2 or GRMZM2G393897 or fae2 or GRMZM2G108894 or fae2 or GRMZM2G072205 or fae2 or GRMZM2G135498 or fae2 or GRMZM2G168304 or fae2 or GRMZM2G160417 or fae2 or GRMZM2G156620 or fae2 or GRMZM2G477683 or fae2 or GRMZM2G007757 or fae2 or GRMZM2G569948 or fae2 or GRMZM5G894016 or fae2 or GRMZM2G003501 or fae2 or GRMZM2G062718 or fae2 or GRMZM2G409312 or fae2 or GRMZM2G022563 or fae2 or GRMZM2G124335 or fae2 or GRMZM2G445602 or fae2 or GRMZM2G164974 or fae2 or GRMZM2G149636 or fae2 or GRMZM2G003138 or fae2 or GRMZM2G063024 or fae2 or GRMZM2G380650 or fae2 or GRMZM2G167438 or GRMZM2G111677 or GRMZM5G854500 or GRMZM2G111677 or GRMZM2G151476 or GRMZM2G111677 or GRMZM2G152105 or GRMZM2G111677 or GRMZM2G104626 or GRMZM2G111677 or AC233893.1_FGP003 or GRMZM2G111677 or GRMZM2G036411 or GRMZM2G111677 or GRMZM2G060481 or GRMZM2G111677 or GRMZM2G393897 or GRMZM2G111677 or GRMZM2G108894 or GRMZM2G111677 or GRMZM2G072205 or GRMZM2G111677 or GRMZM2G135498 or GRMZM2G111677 or GRMZM2G168304 or GRMZM2G111677 or GRMZM2G160417 or GRMZM2G111677 or GRMZM2G156620 or GRMZM2G111677 or GRMZM2G477683 or GRMZM2G111677 or GRMZM2G007757 or GRMZM2G111677 or GRMZM2G569948 or GRMZM2G111677 or GRMZM5G894016 or GRMZM2G111677 or GRMZM2G003501 or GRMZM2G111677 or GRMZM2G062718 or GRMZM2G111677 or GRMZM2G409312 or GRMZM2G111677 or GRMZM2G022563 or GRMZM2G111677 or GRMZM2G124335 or GRMZM2G111677 or GRMZM2G445602 or GRMZM2G111677 or GRMZM2G164974 or GRMZM2G111677 or GRMZM2G149636 or GRMZM2G111677 or GRMZM2G003138 or GRMZM2G111677 or GRMZM2G063024 or GRMZM2G111677 or GRMZM2G380650 or GRMZM2G111677 or GRMZM2G167438 or GRMZM5G854500 or GRMZM2G151476 or GRMZM5G854500 or GRMZM2G152105 or GRMZM5G854500 or GRMZM2G104626 or GRMZM5G854500 or AC233893.1_FGP003 or GRMZM5G854500 or GRMZM2G036411 or GRMZM5G854500 or GRMZM2G060481 or GRMZM5G854500 or GRMZM2G393897 or GRMZM5G854500 or GRMZM2G108894 or GRMZM5G854500 or GRMZM2G072205 or GRMZM5G854500 or GRMZM2G135498 or GRMZM5G854500 or GRMZM2G168304 or GRMZM5G854500 or GRMZM2G160417 or GRMZM5G854500 or GRMZM2G156620 or GRMZM5G854500 or GRMZM2G477683 or GRMZM5G854500 or GRMZM2G007757 or GRMZM5G854500 or GRMZM2G569948 or GRMZM5G854500 or GRMZM5G894016 or GRMZM5G854500 or GRMZM2G003501 or GRMZM5G854500 or GRMZM2G062718 or GRMZM5G854500 or GRMZM2G409312 or GRMZM5G854500 or GRMZM2G022563 or GRMZM5G854500 or GRMZM2G124335 or GRMZM5G854500 or GRMZM2G445602 or GRMZM5G854500 or GRMZM2G164974 or GRMZM5G854500 or GRMZM2G149636 or GRMZM5G854500 or GRMZM2G003138 or GRMZM5G854500 or GRMZM2G063024 or GRMZM5G854500 or GRMZM2G380650 or GRMZM5G854500 or GRMZM2G167438 or GRMZM2G151476 or GRMZM2G152105 or GRMZM2G151476 or GRMZM2G104626 or GRMZM2G151476 or AC233893.1_FGP003 or GRMZM2G151476 or GRMZM2G036411 or GRMZM2G151476 or GRMZM2G060481 or GRMZM2G151476 or GRMZM2G393897 or GRMZM2G151476 or GRMZM2G108894 or GRMZM2G151476 or GRMZM2G072205 or GRMZM2G151476 or GRMZM2G135498 or GRMZM2G151476 or GRMZM2G168304 or GRMZM2G151476 or GRMZM2G160417 or GRMZM2G151476 or GRMZM2G156620 or GRMZM2G151476 or GRMZM2G477683 or GRMZM2G151476 or GRMZM2G007757 or GRMZM2G151476 or GRMZM2G569948 or GRMZM2G151476 or GRMZM5G894016 or GRMZM2G151476 or GRMZM2G003501 or GRMZM2G151476 or GRMZM2G062718 or GRMZM2G151476 or GRMZM2G409312 or GRMZM2G151476 or GRMZM2G022563 or GRMZM2G151476 or GRMZM2G124335 or GRMZM2G151476 or GRMZM2G445602 or GRMZM2G151476 or GRMZM2G164974 or GRMZM2G151476 or GRMZM2G149636 or GRMZM2G151476 or GRMZM2G003138 or GRMZM2G151476 or GRMZM2G063024 or GRMZM2G151476 or GRMZM2G380650 or GRMZM2G151476 or GRMZM2G167438 or GRMZM2G152105 or GRMZM2G104626 or GRMZM2G152105 or AC233893.1_FGP003 or GRMZM2G152105 or GRMZM2G036411 or GRMZM2G152105 or GRMZM2G060481 or GRMZM2G152105 or GRMZM2G393897 or GRMZM2G152105 or GRMZM2G108894 or GRMZM2G152105 or GRMZM2G072205 or GRMZM2G152105 or GRMZM2G135498 or GRMZM2G152105 or GRMZM2G168304 or GRMZM2G152105 or GRMZM2G160417 or GRMZM2G152105 or GRMZM2G156620 or GRMZM2G152105 or GRMZM2G477683 or GRMZM2G152105 or GRMZM2G007757 or GRMZM2G152105 or GRMZM2G569948 or GRMZM2G152105 or GRMZM5G894016 or GRMZM2G152105 or GRMZM2G003501 or GRMZM2G152105 or GRMZM2G062718 or GRMZM2G152105 or GRMZM2G409312 or GRMZM2G152105 or GRMZM2G022563 or GRMZM2G152105 or GRMZM2G124335 or GRMZM2G152105 or GRMZM2G445602 or GRMZM2G152105 or GRMZM2G164974 or GRMZM2G152105 or GRMZM2G149636 or GRMZM2G152105 or GRMZM2G003138 or GRMZM2G152105 or GRMZM2G063024 or GRMZM2G152105 or GRMZM2G380650 or GRMZM2G152105 or GRMZM2G167438 or GRMZM2G104626 or AC233893.1_FGP003 or GRMZM2G104626 or GRMZM2G036411 or GRMZM2G104626 or GRMZM2G060481 or GRMZM2G104626 or GRMZM2G393897 or GRMZM2G104626 or GRMZM2G108894 or GRMZM2G104626 or GRMZM2G072205 or GRMZM2G104626 or GRMZM2G135498 or GRMZM2G104626 or GRMZM2G168304 or GRMZM2G104626 or GRMZM2G160417 or GRMZM2G104626 or GRMZM2G156620 or GRMZM2G104626 or GRMZM2G477683 or GRMZM2G104626 or GRMZM2G007757 or GRMZM2G104626 or GRMZM2G569948 or GRMZM2G104626 or GRMZM5G894016 or GRMZM2G104626 or GRMZM2G003501 or GRMZM2G104626 or GRMZM2G062718 or GRMZM2G104626 or GRMZM2G409312 or GRMZM2G104626 or GRMZM2G022563 or GRMZM2G104626 or GRMZM2G124335 or GRMZM2G104626 or GRMZM2G445602 or GRMZM2G104626 or GRMZM2G164974 or GRMZM2G104626 or GRMZM2G149636 or GRMZM2G104626 or GRMZM2G003138 or GRMZM2G104626 or GRMZM2G063024 or GRMZM2G104626 or GRMZM2G380650 or GRMZM2G104626 or GRMZM2G167438 or AC233893.1_FGP003 or GRMZM2G036411 or AC233893.1_FGP003 or GRMZM2G060481 or AC233893.1_FGP003 or GRMZM2G393897 or AC233893.1_FGP003 or GRMZM2G108894 or AC233893.1_FGP003 or GRMZM2G072205 or AC233893.1_FGP003 or GRMZM2G135498 or AC233893.1_FGP003 or GRMZM2G168304 or AC233893.1_FGP003 or GRMZM2G160417 or AC233893.1_FGP003 or GRMZM2G156620 or AC233893.1_FGP003 or GRMZM2G477683 or AC233893.1_FGP003 or GRMZM2G007757 or AC233893.1_FGP003 or GRMZM2G569948 or AC233893.1_FGP003 or GRMZM5G894016 or AC233893.1_FGP003 or GRMZM2G003501 or AC233893.1_FGP003 or GRMZM2G062718 or AC233893.1_FGP003 or GRMZM2G409312 or AC233893.1_FGP003 or GRMZM2G022563 or AC233893.1_FGP003 or GRMZM2G124335 or AC233893.1_FGP003 or GRMZM2G445602 or AC233893.1_FGP003 or GRMZM2G164974 or AC233893.1_FGP003 or GRMZM2G149636 or AC233893.1_FGP003 or GRMZM2G003138 or AC233893.1_FGP003 or GRMZM2G063024 or AC233893.1_FGP003 or GRMZM2G380650 or AC233893.1_FGP003 or GRMZM2G167438 or GRMZM2G036411 or GRMZM2G060481 or GRMZM2G036411 or GRMZM2G393897 or GRMZM2G036411 or GRMZM2G108894 or GRMZM2G036411 or GRMZM2G072205 or GRMZM2G036411 or GRMZM2G135498 or GRMZM2G036411 or GRMZM2G168304 or GRMZM2G036411 or GRMZM2G160417 or GRMZM2G036411 or GRMZM2G156620 or GRMZM2G036411 or GRMZM2G477683 or GRMZM2G036411 or GRMZM2G007757 or GRMZM2G036411 or GRMZM2G569948 or GRMZM2G036411 or GRMZM5G894016 or GRMZM2G036411 or GRMZM2G003501 or GRMZM2G036411 or GRMZM2G062718 or GRMZM2G036411 or GRMZM2G409312 or GRMZM2G036411 or GRMZM2G022563 or GRMZM2G036411 or GRMZM2G124335 or GRMZM2G036411 or GRMZM2G445602 or GRMZM2G036411 or GRMZM2G164974 or GRMZM2G036411 or GRMZM2G149636 or GRMZM2G036411 or GRMZM2G003138 or GRMZM2G036411 or GRMZM2G063024 or GRMZM2G036411 or GRMZM2G380650 or GRMZM2G036411 or GRMZM2G167438 or GRMZM2G060481 or GRMZM2G393897 or GRMZM2G060481 or GRMZM2G108894 or GRMZM2G060481 or GRMZM2G072205 or GRMZM2G060481 or GRMZM2G135498 or GRMZM2G060481 or GRMZM2G168304 or GRMZM2G060481 or GRMZM2G160417 or GRMZM2G060481 or GRMZM2G156620 or GRMZM2G060481 or GRMZM2G477683 or GRMZM2G060481 or GRMZM2G007757 or GRMZM2G060481 or GRMZM2G569948 or GRMZM2G060481 or GRMZM5G894016 or GRMZM2G060481 or GRMZM2G003501 or GRMZM2G060481 or GRMZM2G062718 or GRMZM2G060481 or GRMZM2G409312 or GRMZM2G060481 or GRMZM2G022563 or GRMZM2G060481 or GRMZM2G124335 or GRMZM2G060481 or GRMZM2G445602 or GRMZM2G060481 or GRMZM2G164974 or GRMZM2G060481 or GRMZM2G149636 or GRMZM2G060481 or GRMZM2G003138 or GRMZM2G060481 or GRMZM2G063024 or GRMZM2G060481 or GRMZM2G380650 or GRMZM2G060481 or GRMZM2G167438 or GRMZM2G393897 or GRMZM2G108894 or GRMZM2G393897 or GRMZM2G072205 or GRMZM2G393897 or GRMZM2G135498 or GRMZM2G393897 or GRMZM2G168304 or GRMZM2G393897 or GRMZM2G160417 or GRMZM2G393897 or GRMZM2G156620 or GRMZM2G393897 or GRMZM2G477683 or GRMZM2G393897 or GRMZM2G007757 or GRMZM2G393897 or GRMZM2G569948 or GRMZM2G393897 or GRMZM5G894016 or GRMZM2G393897 or GRMZM2G003501 or GRMZM2G393897 or GRMZM2G062718 or GRMZM2G393897 or GRMZM2G409312 or GRMZM2G393897 or GRMZM2G022563 or GRMZM2G393897 or GRMZM2G124335 or GRMZM2G393897 or GRMZM2G445602 or GRMZM2G393897 or GRMZM2G164974 or GRMZM2G393897 or GRMZM2G149636 or GRMZM2G393897 or GRMZM2G003138 or GRMZM2G393897 or GRMZM2G063024 or GRMZM2G393897 or GRMZM2G380650 or GRMZM2G393897 or GRMZM2G167438 or GRMZM2G108894 or GRMZM2G072205 or GRMZM2G108894 or GRMZM2G135498 or GRMZM2G108894 or GRMZM2G168304 or GRMZM2G108894 or GRMZM2G160417 or GRMZM2G108894 or GRMZM2G156620 or GRMZM2G108894 or GRMZM2G477683 or GRMZM2G108894 or GRMZM2G007757 or GRMZM2G108894 or GRMZM2G569948 or GRMZM2G108894 or GRMZM5G894016 or GRMZM2G108894 or GRMZM2G003501 or GRMZM2G108894 or GRMZM2G062718 or GRMZM2G108894 or GRMZM2G409312 or GRMZM2G108894 or GRMZM2G022563 or GRMZM2G108894 or GRMZM2G124335 or GRMZM2G108894 or GRMZM2G445602 or GRMZM2G108894 or GRMZM2G164974 or GRMZM2G108894 or GRMZM2G149636 or GRMZM2G108894 or GRMZM2G003138 or GRMZM2G108894 or GRMZM2G063024 or GRMZM2G108894 or GRMZM2G380650 or GRMZM2G108894 or GRMZM2G167438 or GRMZM2G072205 or GRMZM2G135498 or GRMZM2G072205 or GRMZM2G168304 or GRMZM2G072205 or GRMZM2G160417 or GRMZM2G072205 or GRMZM2G156620 or GRMZM2G072205 or GRMZM2G477683 or GRMZM2G072205 or GRMZM2G007757 or GRMZM2G072205 or GRMZM2G569948 or GRMZM2G072205 or GRMZM5G894016 or GRMZM2G072205 or GRMZM2G003501 or GRMZM2G072205 or GRMZM2G062718 or GRMZM2G072205 or GRMZM2G409312 or GRMZM2G072205 or GRMZM2G022563 or GRMZM2G072205 or GRMZM2G124335 or GRMZM2G072205 or GRMZM2G445602 or GRMZM2G072205 or GRMZM2G164974 or GRMZM2G072205 or GRMZM2G149636 or GRMZM2G072205 or GRMZM2G003138 or GRMZM2G072205 or GRMZM2G063024 or GRMZM2G072205 or GRMZM2G380650 or GRMZM2G072205 or GRMZM2G167438 or GRMZM2G135498 or GRMZM2G168304 or GRMZM2G135498 or GRMZM2G160417 or GRMZM2G135498 or GRMZM2G156620 or GRMZM2G135498 or GRMZM2G477683 or GRMZM2G135498 or GRMZM2G007757 or GRMZM2G135498 or GRMZM2G569948 or GRMZM2G135498 or GRMZM5G894016 or GRMZM2G135498 or GRMZM2G003501 or GRMZM2G135498 or GRMZM2G062718 or GRMZM2G135498 or GRMZM2G409312 or GRMZM2G135498 or GRMZM2G022563 or GRMZM2G135498 or GRMZM2G124335 or GRMZM2G135498 or GRMZM2G445602 or GRMZM2G135498 or GRMZM2G164974 or GRMZM2G135498 or GRMZM2G149636 or GRMZM2G135498 or GRMZM2G003138 or GRMZM2G135498 or GRMZM2G063024 or GRMZM2G135498 or GRMZM2G380650 or GRMZM2G135498 or GRMZM2G167438 or GRMZM2G168304 or GRMZM2G160417 or GRMZM2G168304 or GRMZM2G156620 or GRMZM2G168304 or GRMZM2G477683 or GRMZM2G168304 or GRMZM2G007757 or GRMZM2G168304 or GRMZM2G569948 or GRMZM2G168304 or GRMZM5G894016 or GRMZM2G168304 or GRMZM2G003501 or GRMZM2G168304 or GRMZM2G062718 or GRMZM2G168304 or GRMZM2G409312 or GRMZM2G168304 or GRMZM2G022563 or GRMZM2G168304 or GRMZM2G124335 or GRMZM2G168304 or GRMZM2G445602 or GRMZM2G168304 or GRMZM2G164974 or GRMZM2G168304 or GRMZM2G149636 or GRMZM2G168304 or GRMZM2G003138 or GRMZM2G168304 or GRMZM2G063024 or GRMZM2G168304 or GRMZM2G380650 or GRMZM2G168304 or GRMZM2G167438 or GRMZM2G160417 or GRMZM2G156620 or GRMZM2G160417 or GRMZM2G477683 or GRMZM2G160417 or GRMZM2G007757 or GRMZM2G160417 or GRMZM2G569948 or GRMZM2G160417 or GRMZM5G894016 or GRMZM2G160417 or GRMZM2G003501 or GRMZM2G160417 or GRMZM2G062718 or GRMZM2G160417 or GRMZM2G409312 or GRMZM2G160417 or GRMZM2G022563 or GRMZM2G160417 or GRMZM2G124335 or GRMZM2G160417 or GRMZM2G445602 or GRMZM2G160417 or GRMZM2G164974 or GRMZM2G160417 or GRMZM2G149636 or GRMZM2G160417 or GRMZM2G003138 or GRMZM2G160417 or GRMZM2G063024 or GRMZM2G160417 or GRMZM2G380650 or GRMZM2G160417 or GRMZM2G167438 or GRMZM2G156620 or GRMZM2G477683 or GRMZM2G156620 or GRMZM2G007757 or GRMZM2G156620 or GRMZM2G569948 or GRMZM2G156620 or GRMZM5G894016 or GRMZM2G156620 or GRMZM2G003501 or GRMZM2G156620 or GRMZM2G062718 or GRMZM2G156620 or GRMZM2G409312 or GRMZM2G156620 or GRMZM2G022563 or GRMZM2G156620 or GRMZM2G124335 or GRMZM2G156620 or GRMZM2G445602 or GRMZM2G156620 or GRMZM2G164974 or GRMZM2G156620 or GRMZM2G149636 or GRMZM2G156620 or GRMZM2G003138 or GRMZM2G156620 or GRMZM2G063024 or GRMZM2G156620 or GRMZM2G380650 or GRMZM2G156620 or GRMZM2G167438 or GRMZM2G477683 or GRMZM2G007757 or GRMZM2G477683 or GRMZM2G569948 or GRMZM2G477683 or GRMZM5G894016 or GRMZM2G477683 or GRMZM2G003501 or GRMZM2G477683 or GRMZM2G062718 or GRMZM2G477683 or GRMZM2G409312 or GRMZM2G477683 or GRMZM2G022563 or GRMZM2G477683 or GRMZM2G124335 or GRMZM2G477683 or GRMZM2G445602 or GRMZM2G477683 or GRMZM2G164974 or GRMZM2G477683 or GRMZM2G149636 or GRMZM2G477683 or GRMZM2G003138 or GRMZM2G477683 or GRMZM2G063024 or GRMZM2G477683 or GRMZM2G380650 or GRMZM2G477683 or GRMZM2G167438 or GRMZM2G007757 or GRMZM2G569948 or GRMZM2G007757 or GRMZM5G894016 or GRMZM2G007757 or GRMZM2G003501 or GRMZM2G007757 or GRMZM2G062718 or GRMZM2G007757 or GRMZM2G409312 or GRMZM2G007757 or GRMZM2G022563 or GRMZM2G007757 or GRMZM2G124335 or GRMZM2G007757 or GRMZM2G445602 or GRMZM2G007757 or GRMZM2G164974 or GRMZM2G007757 or GRMZM2G149636 or GRMZM2G007757 or GRMZM2G003138 or GRMZM2G007757 or GRMZM2G063024 or GRMZM2G007757 or GRMZM2G380650 or GRMZM2G007757 or GRMZM2G167438 or GRMZM2G569948 or GRMZM5G894016 or GRMZM2G569948 or GRMZM2G003501 or GRMZM2G569948 or GRMZM2G062718 or GRMZM2G569948 or GRMZM2G409312 or GRMZM2G569948 or GRMZM2G022563 or GRMZM2G569948 or GRMZM2G124335 or GRMZM2G569948 or GRMZM2G445602 or GRMZM2G569948 or GRMZM2G164974 or GRMZM2G569948 or GRMZM2G149636 or GRMZM2G569948 or GRMZM2G003138 or GRMZM2G569948 or GRMZM2G063024 or GRMZM2G569948 or GRMZM2G380650 or GRMZM2G569948 or GRMZM2G167438 or GRMZM5G894016 or GRMZM2G003501 or GRMZM5G894016 or GRMZM2G062718 or GRMZM5G894016 or GRMZM2G409312 or GRMZM5G894016 or GRMZM2G022563 or GRMZM5G894016 or GRMZM2G124335 or GRMZM5G894016 or GRMZM2G445602 or GRMZM5G894016 or GRMZM2G164974 or GRMZM5G894016 or GRMZM2G149636 or GRMZM5G894016 or GRMZM2G003138 or GRMZM5G894016 or GRMZM2G063024 or GRMZM5G894016 or GRMZM2G380650 or GRMZM5G894016 or GRMZM2G167438 or GRMZM2G003501 or GRMZM2G062718 or GRMZM2G003501 or GRMZM2G409312 or GRMZM2G003501 or GRMZM2G022563 or GRMZM2G003501 or GRMZM2G124335 or GRMZM2G003501 or GRMZM2G445602 or GRMZM2G003501 or GRMZM2G164974 or GRMZM2G003501 or GRMZM2G149636 or GRMZM2G003501 or GRMZM2G003138 or GRMZM2G003501 or GRMZM2G063024 or GRMZM2G003501 or GRMZM2G380650 or GRMZM2G003501 or GRMZM2G167438 or GRMZM2G062718 or GRMZM2G409312 or GRMZM2G062718 or GRMZM2G022563 or GRMZM2G062718 or GRMZM2G124335 or GRMZM2G062718 or GRMZM2G445602 or GRMZM2G062718 or GRMZM2G164974 or GRMZM2G062718 or GRMZM2G149636 or GRMZM2G062718 or GRMZM2G003138 or GRMZM2G062718 or GRMZM2G063024 or GRMZM2G062718 or GRMZM2G380650 or GRMZM2G062718 or GRMZM2G167438 or GRMZM2G409312 or GRMZM2G022563 or GRMZM2G409312 or GRMZM2G124335 or GRMZM2G409312 or GRMZM2G445602 or GRMZM2G409312 or GRMZM2G164974 or GRMZM2G409312 or GRMZM2G149636 or GRMZM2G409312 or GRMZM2G003138 or GRMZM2G409312 or GRMZM2G063024 or GRMZM2G409312 or GRMZM2G380650 or GRMZM2G409312 or GRMZM2G167438 or GRMZM2G022563 or GRMZM2G124335 or GRMZM2G022563 or GRMZM2G445602 or GRMZM2G022563 or GRMZM2G164974 or GRMZM2G022563 or GRMZM2G149636 or GRMZM2G022563 or GRMZM2G003138 or GRMZM2G022563 or GRMZM2G063024 or GRMZM2G022563 or GRMZM2G380650 or GRMZM2G022563 or GRMZM2G167438 or GRMZM2G124335 or GRMZM2G445602 or GRMZM2G124335 or GRMZM2G164974 or GRMZM2G124335 or GRMZM2G149636 or GRMZM2G124335 or GRMZM2G003138 or GRMZM2G124335 or GRMZM2G063024 or GRMZM2G124335 or GRMZM2G380650 or GRMZM2G124335 or GRMZM2G167438 or GRMZM2G445602 or GRMZM2G164974 or GRMZM2G445602 or GRMZM2G149636 or GRMZM2G445602 or GRMZM2G003138 or GRMZM2G445602 or GRMZM2G063024 or GRMZM2G445602 or GRMZM2G380650 or GRMZM2G445602 or GRMZM2G167438 or GRMZM2G164974 or GRMZM2G149636 or GRMZM2G164974 or GRMZM2G003138 or GRMZM2G164974 or GRMZM2G063024 or GRMZM2G164974 or GRMZM2G380650 or GRMZM2G164974 or GRMZM2G167438 or GRMZM2G149636 or GRMZM2G003138 or GRMZM2G149636 or GRMZM2G063024 or GRMZM2G149636 or GRMZM2G380650 or GRMZM2G149636 or GRMZM2G167438 or GRMZM2G003138 or GRMZM2G063024 or GRMZM2G003138 or GRMZM2G380650 or GRMZM2G003138 or GRMZM2G167438 or GRMZM2G063024 or GRMZM2G380650 or GRMZM2G063024 or GRMZM2G167438 or GRMZM2G380650 or GRMZM2G167438

597. MR00023[d]
   Malonyl-[Acyl-Carrier Protein] + Palmitoleoyl-Acps -> 3-Oxo-Cis-Vaccenoyl-Acps + Acp + CO2  (d)